Pathway: Carbon metabolism - Staphylococcus aureus USA300-ISMMS1 (MRSA)
KEGG pathway saui01200
Organism: Staphylococcus aureus USA300-ISMMS1 (MRSA) (Prokaryotes > Bacteria > Bacilli > Staphylococcus)
Derived from the reference map by orthology, which does not show that the pathway is active here.
Class: Pathway map

## Pentose phosphate pathway (Pentose phosphate cycle) (module M00004, complete in this genome)
1) beta-D-Glucose 6-phosphate => D-Glucono-1,5-lactone 6-phosphate. beta-D-Glucose 6-phosphate + NADP+ <=> D-Glucono-1,5-lactone 6-phosphate + NADPH + H+ (R02736, EC 1.1.1.363, 1.1.1.49). Catalysed by glucose-6-phosphate 1-dehydrogenase: AZ30_07680. Alternatively: beta-D-Glucose 6-phosphate + NAD+ <=> D-Glucono-1,5-lactone 6-phosphate + NADH + H+ (R10907, EC 1.1.1.363). Catalysed by glucose-6-phosphate 1-dehydrogenase: AZ30_07680.
2) D-Glucono-1,5-lactone 6-phosphate => 6-Phospho-D-gluconate. D-Glucono-1,5-lactone 6-phosphate + H2O <=> 6-Phospho-D-gluconate (R02035, EC 3.1.1.31). Catalysed by 6-phosphogluconolactonase: AZ30_10245.
3) 6-Phospho-D-gluconate => D-Ribulose 5-phosphate. 6-Phospho-D-gluconate + NADP+ <=> D-Ribulose 5-phosphate + CO2 + NADPH + H+ (R01528, EC 1.1.1.44). Catalysed by 6-phosphogluconate dehydrogenase: AZ30_07705. Alternatively: 6-Phospho-D-gluconate + NAD+ <=> D-Ribulose 5-phosphate + CO2 + NADH + H+ (R10221, EC 1.1.1.343). Catalysed by 6-phosphogluconate dehydrogenase: AZ30_07705.
4) D-Ribulose 5-phosphate <=> D-Xylulose 5-phosphate (R01529, EC 5.1.3.1). Catalysed by ribulose-phosphate 3-epimerase: AZ30_05870.
5) From the product of step 3: D-Ribulose 5-phosphate <=> D-Ribose 5-phosphate. D-Ribose 5-phosphate <=> D-Ribulose 5-phosphate (R01056, EC 5.3.1.6). Catalysed by ribose 5-phosphate isomerase A: AZ30_12305.
6) D-Ribose 5-phosphate + D-Xylulose 5-phosphate <=> Sedoheptulose 7-phosphate + D-Glyceraldehyde 3-phosphate. Sedoheptulose 7-phosphate + D-Glyceraldehyde 3-phosphate <=> D-Ribose 5-phosphate + D-Xylulose 5-phosphate (R01641, EC 2.2.1.1). Catalysed by transketolase: AZ30_06535.
7) Sedoheptulose 7-phosphate + D-Glyceraldehyde 3-phosphate <=> D-Erythrose 4-phosphate + D-Fructose 6-phosphate (R08575, EC 2.2.1.2). Catalysed by transaldolase: AZ30_09015.
8) D-Erythrose 4-phosphate + D-Xylulose 5-phosphate <=> D-Fructose 6-phosphate + D-Glyceraldehyde 3-phosphate. D-Fructose 6-phosphate + D-Glyceraldehyde 3-phosphate <=> D-Erythrose 4-phosphate + D-Xylulose 5-phosphate (R01067, EC 2.2.1.1). Catalysed by transketolase: AZ30_06535.
9) D-Fructose 6-phosphate <=> alpha-D-Glucose 6-phosphate. alpha-D-Glucose 6-phosphate <=> D-Fructose 6-phosphate (R13199, EC 5.3.1.9). Catalysed by glucose-6-phosphate isomerase: AZ30_04570.
10) alpha-D-Glucose 6-phosphate <=> beta-D-Glucose 6-phosphate (R02739, EC 5.3.1.9). Catalysed by glucose-6-phosphate isomerase: AZ30_04570.

## Glycolysis (Embden-Meyerhof pathway), glucose => pyruvate (module M00001, complete in this genome)
1) alpha-D-Glucose => alpha-D-Glucose 6-phosphate. ATP + alpha-D-Glucose <=> ADP + alpha-D-Glucose 6-phosphate (R01786, EC 2.7.1.2). Catalysed by glucokinase: AZ30_07885.
2) alpha-D-Glucose 6-phosphate <=> D-Fructose 6-phosphate. Reaction R13199 (AZ30_04570), as in step 9 of module M00004.
3) D-Fructose 6-phosphate => D-Fructose 1,6-bisphosphate. ATP + D-Fructose 6-phosphate <=> ADP + D-Fructose 1,6-bisphosphate (R00756, EC 2.7.1.11). Catalysed by 6-phosphofructokinase 1: AZ30_08605.
4) D-Fructose 1,6-bisphosphate <=> Glycerone phosphate + D-Glyceraldehyde 3-phosphate (R01068, EC 4.1.2.13). Catalysed by fructose-bisphosphate aldolase, class I: AZ30_13635; fructose-bisphosphate aldolase, class II: AZ30_11220.
5) Glycerone phosphate <=> D-Glyceraldehyde 3-phosphate. D-Glyceraldehyde 3-phosphate <=> Glycerone phosphate (R01015, EC 5.3.1.1). Catalysed by triosephosphate isomerase (TIM): tpiA (AZ30_04025).
6) D-Glyceraldehyde 3-phosphate <=> 3-Phospho-D-glyceroyl phosphate. D-Glyceraldehyde 3-phosphate + Orthophosphate + NAD+ <=> 3-Phospho-D-glyceroyl phosphate + NADH + H+ (R01061, EC 1.2.1.12, 1.2.1.59). Catalysed by glyceraldehyde 3-phosphate dehydrogenase (phosphorylating): gapA (AZ30_04015); glyceraldehyde-3-phosphate dehydrogenase (NAD(P)+) (phosphorylating): gapA (AZ30_08540). Alternatively: D-Glyceraldehyde 3-phosphate + Orthophosphate + NADP+ <=> 3-Phospho-D-glyceroyl phosphate + NADPH + H+ (R01063, EC 1.2.1.59). Catalysed by glyceraldehyde-3-phosphate dehydrogenase (NAD(P)+) (phosphorylating): gapA.
7) 3-Phospho-D-glyceroyl phosphate <=> 3-Phospho-D-glycerate. ATP + 3-Phospho-D-glycerate <=> ADP + 3-Phospho-D-glyceroyl phosphate (R01512, EC 2.7.2.3). Catalysed by phosphoglycerate kinase: AZ30_04020.
8) 3-Phospho-D-glycerate <=> 2-Phospho-D-glycerate. 2-Phospho-D-glycerate <=> 3-Phospho-D-glycerate (R01518, EC 5.4.2.11, 5.4.2.12). Catalysed by 2,3-bisphosphoglycerate-dependent phosphoglycerate mutase: AZ30_01930, gpmA (AZ30_12705); 2,3-bisphosphoglycerate-independent phosphoglycerate mutase: AZ30_04030.
9) 2-Phospho-D-glycerate <=> Phosphoenolpyruvate. 2-Phospho-D-glycerate <=> Phosphoenolpyruvate + H2O (R00658, EC 4.2.1.11). Catalysed by enolase 1/2/3: AZ30_04035.
10) Phosphoenolpyruvate => Pyruvate. ATP + Pyruvate <=> ADP + Phosphoenolpyruvate (R00200, EC 2.7.1.40). Catalysed by pyruvate kinase: AZ30_08600.

## Citrate cycle (TCA cycle, Krebs cycle) (module M00009, complete in this genome)
1) Acetyl-CoA + Oxaloacetate <=> Citrate. Citrate + CoA <=> Acetyl-CoA + H2O + Oxaloacetate (R00351, EC 2.3.3.5). Catalysed by 2-methylcitrate synthase: AZ30_08580.
2) Citrate => Isocitrate. Citrate <=> cis-Aconitate + H2O (R01325, EC 4.2.1.3). Catalysed by aconitate hydratase A / 2-methylisocitrate dehydratase: AZ30_06570. Then: Isocitrate <=> cis-Aconitate + H2O (R01900, EC 4.2.1.3). Catalysed by aconitate hydratase A / 2-methylisocitrate dehydratase: AZ30_06570. Alternatively: Citrate <=> Isocitrate (R01324, EC 4.2.1.3). Catalysed by aconitate hydratase A / 2-methylisocitrate dehydratase: AZ30_06570.
3) Isocitrate => 2-Oxoglutarate. Isocitrate + NADP+ <=> Oxalosuccinate + NADPH + H+ (R01899, EC 1.1.1.42). Catalysed by isocitrate dehydrogenase: AZ30_08575. Then: Oxalosuccinate <=> 2-Oxoglutarate + CO2 (R00268, EC 1.1.1.42). Catalysed by isocitrate dehydrogenase: AZ30_08575. Alternatively: Isocitrate + NADP+ <=> 2-Oxoglutarate + CO2 + NADPH + H+ (R00267, EC 1.1.1.42). Catalysed by isocitrate dehydrogenase: AZ30_08575.
4) 2-Oxoglutarate + Enzyme N6-(lipoyl)lysine => [Dihydrolipoyllysine-residue succinyltransferase] S-succinyldihydrolipoyllysine. 2-Oxoglutarate + Thiamin diphosphate <=> 3-Carboxy-1-hydroxypropyl-ThPP + CO2 (R00621, EC 1.2.4.2). Catalysed by 2-oxoglutarate dehydrogenase E1 component: AZ30_06895. Then: 3-Carboxy-1-hydroxypropyl-ThPP + Enzyme N6-(lipoyl)lysine <=> [Dihydrolipoyllysine-residue succinyltransferase] S-succinyldihydrolipoyllysine + Thiamin diphosphate (R03316, EC 1.2.4.2). Catalysed by 2-oxoglutarate dehydrogenase E1 component: AZ30_06895. Alternatively: 2-Oxoglutarate + Enzyme N6-(lipoyl)lysine <=> [Dihydrolipoyllysine-residue succinyltransferase] S-succinyldihydrolipoyllysine + CO2 (R01700, EC 1.2.4.2). Catalysed by 2-oxoglutarate dehydrogenase E1 component: AZ30_06895.
5) [Dihydrolipoyllysine-residue succinyltransferase] S-succinyldihydrolipoyllysine => Succinyl-CoA + Enzyme N6-(dihydrolipoyl)lysine. Succinyl-CoA + Enzyme N6-(dihydrolipoyl)lysine <=> CoA + [Dihydrolipoyllysine-residue succinyltransferase] S-succinyldihydrolipoyllysine (R02570, EC 2.3.1.61). Catalysed by 2-oxoglutarate dehydrogenase E2 component (dihydrolipoamide succinyltransferase): AZ30_06890.
6) Enzyme N6-(dihydrolipoyl)lysine => Enzyme N6-(lipoyl)lysine. Enzyme N6-(dihydrolipoyl)lysine + NAD+ <=> Enzyme N6-(lipoyl)lysine + NADH + H+ (R07618, EC 1.8.1.4). Catalysed by dihydrolipoyl dehydrogenase: AZ30_05235, AZ30_07745.
- Alternative to steps 4-5: 2-Oxoglutarate <=> Succinyl-CoA. 2 Reduced ferredoxin + Succinyl-CoA + CO2 + 2 H+ <=> 2 Oxidized ferredoxin + 2-Oxoglutarate + CoA (R01197, EC 1.2.7.11, 1.2.7.3). Catalysed by 2-oxoglutarate/2-oxoacid ferredoxin oxidoreductase subunit alpha: AZ30_06210; 2-oxoglutarate/2-oxoacid ferredoxin oxidoreductase subunit beta: AZ30_06215.
7) Succinyl-CoA <=> Succinate. ATP + Succinate + CoA <=> ADP + Orthophosphate + Succinyl-CoA (R00405, EC 6.2.1.5). Catalysed by succinyl-CoA synthetase alpha subunit: AZ30_05990; succinyl-CoA synthetase beta subunit: sucC (AZ30_05985).
8) Succinate <=> Fumarate. Quinone + Succinate <=> Hydroquinone + Fumarate (R02164, EC 1.3.5.1). Catalysed by succinate dehydrogenase flavoprotein subunit: sdhA (AZ30_05490); succinate dehydrogenase iron-sulfur subunit: sdhB (AZ30_05495); succinate dehydrogenase cytochrome b subunit: AZ30_05485.
9) Fumarate <=> (S)-Malate. (S)-Malate <=> Fumarate + H2O (R01082, EC 4.2.1.2). Catalysed by fumarate hydratase, class II: fumC (AZ30_09405).
10) (S)-Malate => Oxaloacetate. (S)-Malate + Quinone <=> Oxaloacetate + Hydroquinone (R00361, EC 1.1.5.4). Catalysed by malate dehydrogenase (quinone): AZ30_12450, AZ30_13640.

## Formaldehyde assimilation, ribulose monophosphate pathway (module M00345, complete in this genome)
1) D-Ribulose 5-phosphate + Formaldehyde <=> D-arabino-Hex-3-ulose 6-phosphate (R05338, EC 4.1.2.43). Catalysed by 3-hexulose-6-phosphate synthase: AZ30_02885.
2) D-arabino-Hex-3-ulose 6-phosphate <=> D-Fructose 6-phosphate (R05339, EC 5.3.1.27). Catalysed by 6-phospho-3-hexuloisomerase: AZ30_02890.
3) D-Fructose 6-phosphate => D-Fructose 1,6-bisphosphate. Reaction R00756 (AZ30_08605), as in step 3 of module M00001.
4) D-Fructose 1,6-bisphosphate <=> D-Glyceraldehyde 3-phosphate. Reaction R01068 (AZ30_13635, AZ30_11220), as in step 4 of module M00001.

## Glycine cleavage system (module M00621, complete in this genome)
1) Glycine + Lipoylprotein <=> [Protein]-S8-aminomethyldihydrolipoyllysine + CO2 (R03425, EC 1.4.4.2). Catalysed by glycine cleavage system P protein (glycine dehydrogenase) subunit 1: AZ30_07830; glycine cleavage system P protein (glycine dehydrogenase) subunit 2: AZ30_07825.
2) [Protein]-S8-aminomethyldihydrolipoyllysine + Tetrahydrofolate <=> Dihydrolipoylprotein + 5,10-Methylenetetrahydrofolate + Ammonia (R04125, EC 2.1.2.10). Catalysed by glycine cleavage system T protein (aminomethyltransferase): AZ30_07835.
3) Dihydrolipoylprotein => Lipoylprotein. Dihydrolipoylprotein + NAD+ <=> Lipoylprotein + NADH + H+ (R03815, EC 1.8.1.4). Catalysed by dihydrolipoyl dehydrogenase: AZ30_05235, AZ30_07745.
4) From the substrate of step 2: Glycine + Tetrahydrofolate => Ammonia + 5,10-Methylenetetrahydrofolate. Glycine + Tetrahydrofolate + NAD+ <=> 5,10-Methylenetetrahydrofolate + Ammonia + CO2 + NADH + H+ (R01221, EC 1.4.1.27). Catalysed by glycine cleavage system P protein (glycine dehydrogenase) subunit 1: AZ30_07830; glycine cleavage system P protein (glycine dehydrogenase) subunit 2: AZ30_07825; dihydrolipoyl dehydrogenase: AZ30_05235, AZ30_07745; glycine cleavage system T protein (aminomethyltransferase): AZ30_07835; glycine cleavage system H protein: AZ30_04195.

## Cysteine biosynthesis, serine => cysteine (module M00021, complete in this genome)
1) L-Serine => O-Acetyl-L-serine. L-Serine + Acetyl-CoA <=> O-Acetyl-L-serine + CoA (R00586, EC 2.3.1.30). Catalysed by serine O-acetyltransferase: AZ30_02675.
2) O-Acetyl-L-serine + Hydrogen sulfide => L-Cysteine. O-Acetyl-L-serine + Hydrogen sulfide <=> L-Cysteine + Acetate (R00897, EC 2.5.1.47). Catalysed by cysteine synthase: AZ30_02515.

## Phosphate acetyltransferase-acetate kinase pathway, acetyl-CoA => acetate (module M00579, complete in this genome)
1) Acetyl-CoA <=> Acetyl phosphate. Acetyl-CoA + Orthophosphate <=> CoA + Acetyl phosphate (R00230, EC 2.3.1.8). Catalysed by phosphate acetyltransferase: eutD (AZ30_02970).
2) Acetyl phosphate <=> Acetate. ATP + Acetate <=> ADP + Acetyl phosphate (R00315, EC 2.7.2.1). Catalysed by acetate kinase: AZ30_08665.

## Further reactions
- Acetyl-CoA => Malonyl-CoA. ATP + Acetyl-CoA + HCO3- <=> ADP + Orthophosphate + Malonyl-CoA (R00742, EC 6.4.1.2). Catalysed by acetyl-CoA carboxylase, biotin carboxylase subunit: AZ30_07785, AZ30_08175; acetyl-CoA carboxylase carboxyl transferase subunit alpha: AZ30_08610; acetyl-CoA carboxylase carboxyl transferase subunit beta: AZ30_08615; acetyl-CoA carboxylase biotin carboxyl carrier protein: AZ30_07790, AZ30_08180.
- (S)-3-Hydroxybutanoyl-CoA <=> Acetoacetyl-CoA. (S)-3-Hydroxybutanoyl-CoA + NAD+ <=> Acetoacetyl-CoA + NADH + H+ (R01975, EC 1.1.1.35). Catalysed by 3-hydroxyacyl-CoA dehydrogenase: AZ30_01165.
- Acetoacetyl-CoA <=> Acetyl-CoA. 2 Acetyl-CoA <=> CoA + Acetoacetyl-CoA (R00238, EC 2.3.1.9). Catalysed by acetyl-CoA C-acetyltransferase: AZ30_01815, AZ30_02910.
- Acetyl-CoA <=> Pyruvate. 2 Reduced ferredoxin + Acetyl-CoA + CO2 + 2 H+ <=> 2 Oxidized ferredoxin + Pyruvate + CoA (R01196, EC 1.2.7.11). Catalysed by 2-oxoglutarate/2-oxoacid ferredoxin oxidoreductase subunit alpha: AZ30_06210; 2-oxoglutarate/2-oxoacid ferredoxin oxidoreductase subunit beta: AZ30_06215.
- D-Erythrose 4-phosphate + Glycerone phosphate => Sedoheptulose 1,7-bisphosphate. Sedoheptulose 1,7-bisphosphate <=> Glycerone phosphate + D-Erythrose 4-phosphate (R01829, EC 4.1.2.13). Catalysed by fructose-bisphosphate aldolase, class I: AZ30_13635; fructose-bisphosphate aldolase, class II: AZ30_11220.
- Pyruvate => Oxaloacetate. ATP + Pyruvate + HCO3- <=> ADP + Orthophosphate + Oxaloacetate (R00344, EC 6.4.1.1). Catalysed by pyruvate carboxylase: AZ30_05325.
- Hydrogen peroxide => Oxygen. 2 Hydrogen peroxide <=> Oxygen + 2 H2O (R00009, EC 1.11.1.6). Catalysed by catalase: AZ30_06490.
- Glycine => L-Serine. 5,10-Methylenetetrahydrofolate + Glycine + H2O <=> Tetrahydrofolate + L-Serine (R00945, EC 2.1.2.1). Catalysed by glycine hydroxymethyltransferase: glyA (AZ30_11160).
- (S)-Malate <=> Pyruvate. (S)-Malate + NAD+ <=> Pyruvate + CO2 + NADH + H+ (R00214, EC 1.1.1.38). Catalysed by malate dehydrogenase (oxaloacetate-decarboxylating): AZ30_08620.
- Acetate => Acetyl-CoA. ATP + Acetate + CoA <=> AMP + Diphosphate + Acetyl-CoA (R00235, EC 6.2.1.1). Catalysed by acetyl-CoA synthetase: AZ30_08770, AZ30_13645.
- Formate + Tetrahydrofolate => 10-Formyltetrahydrofolate. Tetrahydrofolate + Formate + ATP <=> ADP + Orthophosphate + 10-Formyltetrahydrofolate (R00943, EC 6.3.4.3). Catalysed by formate--tetrahydrofolate ligase: AZ30_08765.
- 10-Formyltetrahydrofolate => 5,10-Methenyltetrahydrofolate. 5,10-Methenyltetrahydrofolate + H2O <=> 10-Formyltetrahydrofolate + H+ (R01655, EC 3.5.4.9). Catalysed by methylenetetrahydrofolate dehydrogenase (NADP+) / methenyltetrahydrofolate cyclohydrolase: AZ30_05075.
- 5,10-Methenyltetrahydrofolate => 5,10-Methylenetetrahydrofolate. 5,10-Methylenetetrahydrofolate + NADP+ <=> 5,10-Methenyltetrahydrofolate + NADPH (R01220, EC 1.5.1.5). Catalysed by methylenetetrahydrofolate dehydrogenase (NADP+) / methenyltetrahydrofolate cyclohydrolase: AZ30_05075.
- Oxaloacetate => Phosphoenolpyruvate. ATP + Oxaloacetate <=> ADP + Phosphoenolpyruvate + CO2 (R00341, EC 4.1.1.49). Catalysed by phosphoenolpyruvate carboxykinase (ATP): AZ30_09055.
- 3-Phospho-D-glycerate => 3-Phosphonooxypyruvate. 3-Phospho-D-glycerate + NAD+ <=> 3-Phosphonooxypyruvate + NADH + H+ (R01513, EC 1.1.1.95). Catalysed by D-3-phosphoglycerate dehydrogenase / 2-oxoglutarate reductase: AZ30_08725.
- D-Ribose 5-phosphate <=> 5-Phospho-alpha-D-ribose 1-diphosphate. ATP + D-Ribose 5-phosphate <=> AMP + 5-Phospho-alpha-D-ribose 1-diphosphate (R01049, EC 2.7.6.1). Catalysed by ribose-phosphate pyrophosphokinase: AZ30_02450.
- (Z)-But-2-ene-1,2,3-tricarboxylate <=> (2S,3R)-3-Hydroxybutane-1,2,3-tricarboxylate. (2S,3R)-3-Hydroxybutane-1,2,3-tricarboxylate <=> (Z)-But-2-ene-1,2,3-tricarboxylate + H2O (R04425, EC 4.2.1.99). Catalysed by aconitate hydratase A / 2-methylisocitrate dehydratase: AZ30_06570.
- Pyruvate => Acetyl-CoA. Pyruvate + CoA + NAD+ <=> Acetyl-CoA + CO2 + NADH + H+ (R00209, EC 1.2.1.104). Catalysed by pyruvate dehydrogenase E1 component subunit alpha: AZ30_05220; pyruvate dehydrogenase E1 component subunit beta: AZ30_05225; dihydrolipoyl dehydrogenase: AZ30_05235, AZ30_07745; pyruvate dehydrogenase E2 component (dihydrolipoyllysine-residue acetyltransferase): AZ30_05230.
- 2-Oxoglutarate => Succinyl-CoA. 2-Oxoglutarate + CoA + NAD+ <=> Succinyl-CoA + CO2 + NADH + H+ (R08549, EC 1.2.1.105). Catalysed by 2-oxoglutarate dehydrogenase E1 component: AZ30_06895; dihydrolipoyl dehydrogenase: AZ30_05235, AZ30_07745; 2-oxoglutarate dehydrogenase E2 component (dihydrolipoamide succinyltransferase): AZ30_06890.
- alpha-D-Glucose 6-phosphate <=> beta-D-Fructose 6-phosphate (R02740, EC 5.3.1.9). Catalysed by glucose-6-phosphate isomerase: AZ30_04570.
- L-Serine => Ammonia + Pyruvate. L-Serine <=> Pyruvate + Ammonia (R00220, EC 4.3.1.17, 4.3.1.19). Catalysed by L-serine dehydratase: AZ30_13260, AZ30_13265; threonine dehydratase: AZ30_07025, AZ30_10875.
- Ammonia => Carbamoyl phosphate. ATP + Ammonia + HCO3- <=> ADP + Carbamoyl phosphate + H2O (R00150, EC 2.7.2.2). Catalysed by carbamate kinase: AZ30_00320, AZ30_05590, AZ30_13770.
- Formate => CO2. Formate + NAD+ <=> H+ + CO2 + NADH (R00519, EC 1.17.1.9). Catalysed by formate dehydrogenase: AZ30_00920; formate dehydrogenase major subunit: AZ30_12170.
- D-Gluconic acid => 6-Phospho-D-gluconate. ATP + D-Gluconic acid <=> ADP + 6-Phospho-D-gluconate (R01737, EC 2.7.1.12). Catalysed by gluconokinase: AZ30_13130.

## Modules complete in this genome
- Cysteine biosynthesis, serine => cysteine (M00021)
- Formaldehyde assimilation, ribulose monophosphate pathway (M00345)
- Citrate cycle, first carbon oxidation, oxaloacetate => 2-oxoglutarate (M00010)
- Citrate cycle, second carbon oxidation, 2-oxoglutarate => oxaloacetate (M00011)
- Glycolysis, core module involving three-carbon compounds (M00002)
- Pentose phosphate pathway (Pentose phosphate cycle) (M00004)
- PRPP biosynthesis, ribose-5P => PRPP (M00005)
- Pentose phosphate pathway, oxidative phase, glucose-6P => ribulose-5P (M00006)
- Glycolysis (Embden-Meyerhof pathway), glucose => pyruvate (M00001)
- Pentose phosphate pathway, non-oxidative phase, fructose-6P => ribose-5P (M00007)
- Citrate cycle (TCA cycle, Krebs cycle) (M00009)
- Glycine cleavage system (M00621)
- Phosphate acetyltransferase-acetate kinase pathway, acetyl-CoA => acetate (M00579)
- Pentose phosphate pathway, archaea, fructose-6P => ribose-5P (M00580)
- Pyruvate oxidation, pyruvate => acetyl-CoA (M00307)
